Inositol phosphate metabolism in an organism or community that the file does not name
Subsystem of Model Exported from COBRA Toolbox (FLAGlab/MetaPeNTACore), a genome-scale metabolic model of an organism or community that the file does not name. It holds 14 reactions and 54 genes.
The model file names no subsystems; reactions are grouped by the subsystem or pathway that their identifiers have in BiGG, VMH, KEGG or MetaCyc, so a group may be only a fragment of its pathway.

reaction | equation | compartment | EC | gene rule | PMID
3.1.3.56-RXN | H2O + D-myo-inositol (1,4,5)-trisphosphate → phosphate + D-myo-inositol (1,4)-bisphosphate | cytosol | 3.1.3.56 | G_PHVUL.003G228700 [PHVUL.003G228700] or G_PHVUL.003G074300 [PHVUL.003G074300] or G_PHVUL.002G005300 [PHVUL.002G005300] | -
3.1.3.57-RXN | H2O + D-myo-inositol (1,4)-bisphosphate → phosphate + 1D-myo-inositol 4-monophosphate | cytosol | 3.1.3.57 | G_PHVUL.002G190600 [PHVUL.002G190600] | -
2.7.1.134-RXN | ATP + D-myo-inositol (3,4,5,6)-tetrakisphosphate → H+ + ADP + D-myo-inositol 1,3,4,5,6-pentakisphosphate | cytosol | 2.7.1.134 | G_PHVUL.003G284100 [PHVUL.003G284100] or G_PHVUL.003G200900 [PHVUL.003G200900] or G_PHVUL.009G113600 [PHVUL.009G113600] or G_PHVUL.007G047700 [PHVUL.007G047700] | -
2.7.1.139-RXN | ATP + D-myo-inositol (1,3,4)-trisphosphate → H+ + ADP + D-myo-inositol (1,3,4,5)-tetrakisphosphate | cytosol | 2.7.1.159 | G_PHVUL.003G284100 [PHVUL.003G284100] or G_PHVUL.003G200900 [PHVUL.003G200900] or G_PHVUL.009G113600 [PHVUL.009G113600] or G_PHVUL.007G047700 [PHVUL.007G047700] or G_PHVUL.001G232000 [PHVUL.001G232000] or G_PHVUL.002G139700 [PHVUL.002G139700] | -
2.7.1.151-RXN | ATP + D-myo-inositol (1,4,5)-trisphosphate → H+ + ADP + D-myo-inositol (1,4,5,6)-tetrakisphosphate | cytosol | 2.7.1.151 | G_PHVUL.011G214900 [PHVUL.011G214900] | -
1-PHOSPHATIDYLINOSITOL-KINASE-RXN | ATP + a 1-phosphatidyl-1D-myo-inositol → H+ + ADP + a 1-phosphatidyl-1D-myo-inositol 4-phosphate | cytosol | 2.7.1.67 | G_PHVUL.010G114500 [PHVUL.010G114500] or G_PHVUL.003G037500 [PHVUL.003G037500] or G_PHVUL.009G052900 [PHVUL.009G052900] or G_PHVUL.009G149800 [PHVUL.009G149800] or G_PHVUL.009G009000 [PHVUL.009G009000] or G_PHVUL.008G025300 [PHVUL.008G025300] or G_PHVUL.001G117800 [PHVUL.001G117800] or G_PHVUL.006G113400 [PHVUL.006G113400] or G_PHVUL.002G271500 [PHVUL.002G271500] or G_PHVUL.002G299000 [PHVUL.002G299000] or G_PHVUL.002G165100 [PHVUL.002G165100] | -
2.7.1.68-RXN | ATP + a 1-phosphatidyl-1D-myo-inositol 4-phosphate → H+ + ADP + a 1-phosphatidyl-1D-myo-inositol 4,5-bisphosphate | cytosol | 2.7.1.68 | G_PHVUL.010G044000 [PHVUL.010G044000] or G_PHVUL.003G226200 [PHVUL.003G226200] or G_PHVUL.009G157200 [PHVUL.009G157200] or G_PHVUL.009G123000 [PHVUL.009G123000] or G_PHVUL.009G121200 [PHVUL.009G121200] or G_PHVUL.005G026200 [PHVUL.005G026200] or G_PHVUL.011G206300 [PHVUL.011G206300] or G_PHVUL.011G180000 [PHVUL.011G180000] or G_PHVUL.008G138500 [PHVUL.008G138500] or G_PHVUL.008G166900 [PHVUL.008G166900] or G_PHVUL.007G020500 [PHVUL.007G020500] or G_PHVUL.007G152000 [PHVUL.007G152000] or G_PHVUL.007G233500 [PHVUL.007G233500] or G_PHVUL.001G123800 [PHVUL.001G123800] or G_PHVUL.001G181400 [PHVUL.001G181400] or G_PHVUL.006G214700 [PHVUL.006G214700] or G_PHVUL.006G002100 [PHVUL.006G002100] or G_PHVUL.002G250000 [PHVUL.002G250000] or G_PHVUL.002G277600 [PHVUL.002G277600] | -
2.7.1.153-RXN | ATP + a 1-phosphatidyl-1D-myo-inositol 4,5-bisphosphate → H+ + ADP + 1-phosphatidyl-1D-myo-inositol 3,4,5-trisphosphate | cytosol | 2.7.1.153 | - | -
3.1.3.67-RXN | H2O + 1-phosphatidyl-1D-myo-inositol 3,4,5-trisphosphate → phosphate + a 1-phosphatidyl-1D-myo-inositol 4,5-bisphosphate | cytosol | 3.1.3.67 | G_PHVUL.008G036300 [PHVUL.008G036300] or G_PHVUL.007G038300 [PHVUL.007G038300] or G_PHVUL.002G015700 [PHVUL.002G015700] | -
2.7.1.154-RXN | ATP + a 1-phosphatidyl-1D-myo-inositol 4-phosphate → H+ + ADP + a 1-phosphatidyl-1D-myo-inositol 3,4-bisphosphate | cytosol | 2.7.1.154 | - | -
3.1.3.66-RXN | H2O + a 1-phosphatidyl-1D-myo-inositol 3,4-bisphosphate → phosphate + a 1-phosphatidyl-1D-myo-inositol 3-phosphate | cytosol | 3.1.3.66 | G_PHVUL.003G269400 [PHVUL.003G269400] or G_PHVUL.008G097750 [PHVUL.008G097750] or G_PHVUL.008G097800 [PHVUL.008G097800] or G_PHVUL.002G115600 [PHVUL.002G115600] | -
2.7.1.150-RXN | ATP + a 1-phosphatidyl-1D-myo-inositol 3-phosphate → H+ + ADP + 1-phosphatidyl-1D-myo-inositol 3,5-bisphosphate | cytosol | 2.7.1.150 | G_PHVUL.010G123500 [PHVUL.010G123500] or G_PHVUL.003G127000 [PHVUL.003G127000] or G_PHVUL.007G087000 [PHVUL.007G087000] or G_PHVUL.002G092900 [PHVUL.002G092900] | -
1-PHOSPHATIDYLINOSITOL-3-KINASE-RXN | ATP + a 1-phosphatidyl-1D-myo-inositol → H+ + ADP + a 1-phosphatidyl-1D-myo-inositol 3-phosphate | cytosol | 2.7.1.137 | G_PHVUL.003G290900 [PHVUL.003G290900] or G_PHVUL.002G070100 [PHVUL.002G070100] | -
2.7.1.149-RXN | ATP + a 1-phosphatidyl-1D-myo-inositol 5-phosphate → H+ + ADP + a 1-phosphatidyl-1D-myo-inositol 4,5-bisphosphate | cytosol | 2.7.1.149 | - | -

Genes: G_PHVUL.003G228700, G_PHVUL.003G074300, G_PHVUL.002G005300, G_PHVUL.010G044000, G_PHVUL.003G226200, G_PHVUL.009G157200, G_PHVUL.009G123000, G_PHVUL.009G121200, G_PHVUL.005G026200, G_PHVUL.011G206300, G_PHVUL.011G180000, G_PHVUL.008G138500, G_PHVUL.008G166900, G_PHVUL.007G020500, G_PHVUL.007G152000, G_PHVUL.007G233500, G_PHVUL.001G123800, G_PHVUL.001G181400, G_PHVUL.006G214700, G_PHVUL.006G002100, G_PHVUL.002G250000, G_PHVUL.002G277600, G_PHVUL.003G284100, G_PHVUL.003G200900, G_PHVUL.009G113600, G_PHVUL.007G047700, G_PHVUL.003G269400, G_PHVUL.008G097750, G_PHVUL.008G097800, G_PHVUL.002G115600, G_PHVUL.010G123500, G_PHVUL.003G127000, G_PHVUL.007G087000, G_PHVUL.002G092900, G_PHVUL.002G190600, G_PHVUL.001G232000, G_PHVUL.002G139700, G_PHVUL.011G214900, G_PHVUL.010G114500, G_PHVUL.003G037500, G_PHVUL.009G052900, G_PHVUL.009G149800, G_PHVUL.009G009000, G_PHVUL.008G025300, G_PHVUL.001G117800, G_PHVUL.006G113400, G_PHVUL.002G271500, G_PHVUL.002G299000, G_PHVUL.002G165100, G_PHVUL.003G290900, G_PHVUL.002G070100, G_PHVUL.008G036300, G_PHVUL.007G038300, G_PHVUL.002G015700